# Pyrimidine metabolism - Legionella pneumophila Paris (serogroup 1)
KEGG pathway lpp00240
Organism: Legionella pneumophila Paris (serogroup 1) (Prokaryotes > Bacteria > other Gammaproteobacteria > Legionella)
Derived from the reference map by orthology, which does not show that the pathway is active here.
Class: Metabolism > Nucleotide metabolism

[Pyrimidine deoxyribonucleotide biosynthesis, UDP => dTTP (module M00938, complete in this genome)]
1) UDP => dUDP. dUDP + Thioredoxin disulfide + H2O <=> Thioredoxin + UDP (R02018, EC 1.17.4.1). Catalysed by ribonucleoside-diphosphate reductase alpha chain: rir1 (lpp1738); ribonucleoside-diphosphate reductase beta chain: rir2 (lpp1739).
2) dUDP <=> dUTP. ATP + dUDP <=> ADP + dUTP (R02331, EC 2.7.4.6). Catalysed by nucleoside-diphosphate kinase: ndk (lpp1505).
3) dUTP => dUMP. dUTP + H2O <=> dUMP + Diphosphate (R02100, EC 3.6.1.23). Catalysed by dUTP diphosphatase: dut (lpp2551).
4) dUMP => dTMP. dUMP + 5,10-Methylenetetrahydrofolate <=> Dihydrofolate + dTMP (R02101, EC 2.1.1.45). Catalysed by thymidylate synthase: thyA (lpp2927).
5) dTMP => dTDP. ATP + dTMP <=> ADP + dTDP (R02094, EC 2.7.4.9). Catalysed by dTMP kinase: tmk (lpp1354).
6) dTDP <=> dTTP. ATP + dTDP <=> ADP + dTTP (R02093, EC 2.7.4.6). Catalysed by nucleoside-diphosphate kinase: ndk.

[Pyrimidine ribonucleotide biosynthesis, UMP => UDP/UTP,CDP/CTP (module M00052, complete in this genome)]
1) UMP <=> UDP. ATP + UMP <=> ADP + UDP (R00158, EC 2.7.4.22). Catalysed by uridylate kinase: pyrH (lpp1677).
2) UDP <=> UTP. ATP + UDP <=> ADP + UTP (R00156, EC 2.7.4.6). Catalysed by nucleoside-diphosphate kinase: ndk.
3) UTP => CTP. ATP + UTP + Ammonia <=> ADP + Orthophosphate + CTP (R00571, EC 6.3.4.2). Catalysed by CTP synthase: pyrG (lpp1184). Alternatively: ATP + UTP + L-Glutamine + H2O <=> ADP + Orthophosphate + CTP + L-Glutamate (R00573, EC 6.3.4.2). Catalysed by CTP synthase: pyrG.
4) CTP <=> CDP. ATP + CDP <=> ADP + CTP (R00570, EC 2.7.4.6). Catalysed by nucleoside-diphosphate kinase: ndk.

[Deoxyribonucleotide biosynthesis, ADP/GDP/CDP/UDP => dATP/dGTP/dCTP/dUTP (module M00053, complete in this genome)]
1) ADP => dADP. dADP + Thioredoxin disulfide + H2O <=> Thioredoxin + ADP (R02017, EC 1.17.4.1). Catalysed by ribonucleoside-diphosphate reductase alpha chain: rir1; ribonucleoside-diphosphate reductase beta chain: rir2.
2) dADP => dATP. ATP + dADP <=> ADP + dATP (R01137, EC 2.7.4.6). Catalysed by nucleoside-diphosphate kinase: ndk.
3) New starting compound: GDP => dGDP. dGDP + Thioredoxin disulfide + H2O <=> GDP + Thioredoxin (R02019, EC 1.17.4.1). Catalysed by ribonucleoside-diphosphate reductase alpha chain: rir1; ribonucleoside-diphosphate reductase beta chain: rir2.
4) dGDP => dGTP. ATP + dGDP <=> ADP + dGTP (R01857, EC 2.7.4.6). Catalysed by nucleoside-diphosphate kinase: ndk.
5) New starting compound: CDP => dCDP. dCDP + Thioredoxin disulfide + H2O <=> Thioredoxin + CDP (R02024, EC 1.17.4.1). Catalysed by ribonucleoside-diphosphate reductase alpha chain: rir1; ribonucleoside-diphosphate reductase beta chain: rir2.
6) dCDP <=> dCTP. ATP + dCDP <=> ADP + dCTP (R02326, EC 2.7.4.6). Catalysed by nucleoside-diphosphate kinase: ndk.
7) New starting compound: UDP => dUDP. Reaction R02018 (rir1, rir2), as in step 1 of module M00938.
8) dUDP <=> dUTP. Reaction R02331 (ndk), as in step 2 of module M00938.

[De novo pyrimidine biosynthesis, glutamine (+ PRPP) => UMP (module M00051, partly present)]
1) L-Glutamine => Carbamoyl phosphate. 2 ATP + L-Glutamine + HCO3- + H2O <=> 2 ADP + Orthophosphate + L-Glutamate + Carbamoyl phosphate (R00575, EC 6.3.5.5). Catalysed by carbamoyl-phosphate synthase large subunit: carB (lpp2678); carbamoyl-phosphate synthase small subunit: carA (lpp2005).
2) Carbamoyl phosphate => N-Carbamoyl-L-aspartate. Carbamoyl phosphate + L-Aspartate <=> Orthophosphate + N-Carbamoyl-L-aspartate (R01397, EC 2.1.3.2). Catalysed by aspartate carbamoyltransferase catalytic subunit: pyrB (lpp0638).
3) N-Carbamoyl-L-aspartate <=> (S)-Dihydroorotate. (S)-Dihydroorotate + H2O <=> N-Carbamoyl-L-aspartate (R01993, EC 3.5.2.3). Catalysed by dihydroorotase: pyrC (lpp3035).
4) (S)-Dihydroorotate <=> Orotate. (S)-Dihydroorotate + Quinone <=> Orotate + Hydroquinone (R01868, EC 1.3.5.2). Catalysed by dihydroorotate dehydrogenase: pyrD (lpp1784).
5) Orotate + 5-Phospho-alpha-D-ribose 1-diphosphate <=> Orotidine 5'-phosphate. Orotidine 5'-phosphate + Diphosphate <=> Orotate + 5-Phospho-alpha-D-ribose 1-diphosphate (R01870, EC 2.4.2.10). Catalysed by orotate phosphoribosyltransferase: pyrE (lpp1206).
6) Orotidine 5'-phosphate => UMP. Orotidine 5'-phosphate <=> UMP + CO2 (R00965, EC 4.1.1.23). Catalysed by orotidine-5'-phosphate decarboxylase: pyrF (lpp1380).

[Further reactions]
Uracil => UMP. UMP + Diphosphate <=> Uracil + 5-Phospho-alpha-D-ribose 1-diphosphate (R00966, EC 2.4.2.9). Catalysed by uracil phosphoribosyltransferase: upp (lpp2196).
UMP => Uridine. UMP + H2O <=> Uridine + Orthophosphate (R00963, EC 3.1.3.5). Catalysed by 5'-nucleotidase: lpp2731; 5'/3'-nucleotidase: surE (lpp1245).
Uridine => UMP. ATP + Uridine <=> ADP + UMP (R00964, EC 2.7.1.48). Catalysed by uridine kinase: lpp1167, udk (lpp1820), lpp0585.
Uracil <=> Pseudouridine 5'-phosphate. Uracil + D-Ribose 5-phosphate <=> Pseudouridine 5'-phosphate + H2O (R01055, EC 4.2.1.70). Catalysed by pseudouridylate synthase: lpp1903.
Uridine => UMP. UTP + Uridine <=> UDP + UMP (R00967). Catalysed by uridine kinase: lpp1167, udk, lpp0585.
Uridine => UMP. GTP + Uridine <=> GDP + UMP (R00968, EC 2.7.1.48). Catalysed by uridine kinase: lpp1167, udk, lpp0585.
Uridine => UMP. ITP + Uridine <=> IDP + UMP (R00970). Catalysed by uridine kinase: lpp1167, udk, lpp0585.
Uridine <=> Uracil. Uridine + Orthophosphate <=> Uracil + alpha-D-Ribose 1-phosphate (R01876, EC 2.4.2.3). Catalysed by uridine phosphorylase: lpp1371.
Uridine => UMP. dGTP + Uridine <=> dGDP + UMP (R01880). Catalysed by uridine kinase: lpp1167, udk, lpp0585.
Uridine => UMP. dTTP + Uridine <=> dTDP + UMP (R02097). Catalysed by uridine kinase: lpp1167, udk, lpp0585.
Uridine => UMP. dCTP + Uridine <=> dCDP + UMP (R02327). Catalysed by uridine kinase: lpp1167, udk, lpp0585.
Uridine => UMP. dUTP + Uridine <=> dUDP + UMP (R02332). Catalysed by uridine kinase: lpp1167, udk, lpp0585.
dUMP => dUDP. ATP + dUMP <=> ADP + dUDP (R02098, EC 2.7.4.9). Catalysed by dTMP kinase: tmk.
dUMP => Deoxyuridine. dUMP + H2O <=> Deoxyuridine + Orthophosphate (R02102, EC 3.1.3.5). Catalysed by 5'-nucleotidase: lpp2731; 5'/3'-nucleotidase: surE.
Deoxyuridine => dUMP. ATP + Deoxyuridine <=> ADP + dUMP (R02099, EC 2.7.1.21). Catalysed by thymidine kinase: tdk (lpp0690).
Deoxyuridine <=> Uracil. Deoxyuridine + Orthophosphate <=> Uracil + 2-Deoxy-D-ribose 1-phosphate (R02484, EC 2.4.2.3, 2.4.2.4). Catalysed by uridine phosphorylase: lpp1371; thymidine phosphorylase: lpp2359.
dTMP => Thymidine. dTMP + H2O <=> Thymidine + Orthophosphate (R01569, EC 3.1.3.5). Catalysed by 5'-nucleotidase: lpp2731; 5'/3'-nucleotidase: surE.
Thymidine => dTMP. ATP + Thymidine <=> ADP + dTMP (R01567, EC 2.7.1.21). Catalysed by thymidine kinase: tdk.
Thymidine <=> Thymine + 2-Deoxy-D-ribose 1-phosphate. Thymidine + Orthophosphate <=> Thymine + 2-Deoxy-D-ribose 1-phosphate (R01570, EC 2.4.2.4). Catalysed by thymidine phosphorylase: lpp2359.
dTTP => dTMP. dTTP + H2O <=> dTMP + Diphosphate (R11323, EC 3.6.1.-). Catalysed by nucleoside triphosphate pyrophosphatase: lpp2019.
UTP => UMP. UTP + H2O <=> UMP + Diphosphate (R00662, EC 3.6.1.-). Catalysed by nucleoside triphosphate pyrophosphatase: lpp2019.
CTP => CMP. CTP + H2O <=> CMP + Diphosphate (R00515, EC 3.6.1.-). Catalysed by nucleoside triphosphate pyrophosphatase: lpp2019.
Cytidine => CMP. ATP + Cytidine <=> ADP + CMP (R00513, EC 2.7.1.48). Catalysed by uridine kinase: lpp1167, udk, lpp0585.
CMP => Cytidine. CMP + H2O <=> Cytidine + Orthophosphate (R00511, EC 3.1.3.5). Catalysed by 5'-nucleotidase: lpp2731; 5'/3'-nucleotidase: surE.
Cytidine => CMP. UTP + Cytidine <=> UDP + CMP (R00516). Catalysed by uridine kinase: lpp1167, udk, lpp0585.
CMP <=> CDP. ATP + CMP <=> ADP + CDP (R00512, EC 2.7.4.25). Catalysed by CMP/dCMP kinase: kcy (lpp1375).
dCMP => Deoxycytidine. dCMP + H2O <=> Deoxycytidine + Orthophosphate (R01664, EC 3.1.3.5). Catalysed by 5'-nucleotidase: lpp2731; 5'/3'-nucleotidase: surE.
dCMP <=> dCDP. ATP + dCMP <=> ADP + dCDP (R01665, EC 2.7.4.25). Catalysed by CMP/dCMP kinase: kcy.
2'-Deoxy-5-hydroxymethylcytidine-5'-diphosphate => 2'-Deoxy-5-hydroxymethylcytidine-5'-triphosphate. 2'-Deoxy-5-hydroxymethylcytidine-5'-diphosphate + ATP <=> 2'-Deoxy-5-hydroxymethylcytidine-5'-triphosphate + ADP (R00139, EC 2.7.4.6). Catalysed by nucleoside-diphosphate kinase: ndk.
Deoxycytidine => Deoxyuridine. Deoxycytidine + H2O <=> Deoxyuridine + Ammonia (R02485, EC 3.5.4.5). Catalysed by cytidine deaminase: lpp1390.
dCTP => dUTP. dCTP + H2O <=> dUTP + Ammonia (R02325, EC 3.5.4.13). Catalysed by dCTP deaminase: dcd (lpp3027).
Cytidine => CMP. GTP + Cytidine <=> GDP + CMP (R00517, EC 2.7.1.48). Catalysed by uridine kinase: lpp1167, udk, lpp0585.
Cytidine => CMP. dATP + Cytidine <=> dADP + CMP (R01548). Catalysed by uridine kinase: lpp1167, udk, lpp0585.
Cytidine => Uridine. Cytidine + H2O <=> Uridine + Ammonia (R01878, EC 3.5.4.5). Catalysed by cytidine deaminase: lpp1390.
Cytidine => CMP. dGTP + Cytidine <=> dGDP + CMP (R02091). Catalysed by uridine kinase: lpp1167, udk, lpp0585.
Cytidine => CMP. dCTP + Cytidine <=> dCDP + CMP (R02371). Catalysed by uridine kinase: lpp1167, udk, lpp0585.
Cytidine => CMP. dUTP + Cytidine <=> dUDP + CMP (R02372). Catalysed by uridine kinase: lpp1167, udk, lpp0585.
3'-UMP => Uridine. 3'-UMP + H2O <=> Uridine + Orthophosphate (R01877, EC 3.1.3.6). Catalysed by 5'/3'-nucleotidase: surE.
3'-CMP => Cytidine. 3'-CMP + H2O <=> Cytidine + Orthophosphate (R02370, EC 3.1.3.6). Catalysed by 5'/3'-nucleotidase: surE.

[Modules complete in this genome]
Pyrimidine ribonucleotide biosynthesis, UMP => UDP/UTP,CDP/CTP (M00052)
Deoxyribonucleotide biosynthesis, ADP/GDP/CDP/UDP => dATP/dGTP/dCTP/dUTP (M00053)
Pyrimidine deoxyribonucleotide biosynthesis, UDP => dTTP (M00938)
